Glycerophospholipid metabolism in an organism or community that the file does not name
Subsystem of Lactobacillus_SEED_model (zimmmermann-kogadeeva-group/GEMsembler), a genome-scale metabolic model of an organism or community that the file does not name. It holds 11 reactions and 13 genes.
The model file names no subsystems; reactions are grouped by the subsystem or pathway that their identifiers have in BiGG, VMH, KEGG or MetaCyc, so a group may be only a fragment of its pathway.

reaction | equation | compartment | EC | gene rule | PMID
rxn02026_c0: Serine-phosphoethanolamine ethanolaminephosphohydrolase | H2O + Serine phosphoethanolamine <=> L-Serine + H+ + Phosphoethanolamine | cytosol_0 | 3.1.4.13 | WP_003642475.1 | -
rxn01479_c0: CTP:ethanolamine-phosphate cytidylyltransferase | CTP + Phosphoethanolamine <=> PPi + CDPethanolamine | cytosol_0 | 2.7.7.14 | WP_003640290.1 | -
rxn00758_c0: sn-Glycero-3-phosphocholine glycerophosphohydrolase | H2O + Glycerophosphocholine => H+ + Glycerol-3-phosphate + Choline | cytosol_0 | 3.1.4.2, 3.1.4.46 | WP_011101720.1 or WP_003642695.1 or WP_011101356.1 or WP_003640330.1 | -
rxn00614_c0: sn-Glycerol-3-phosphate:oxygen 2-oxidoreductase | O2 + Glycerol-3-phosphate => H2O2 + Glycerone-phosphate | cytosol_0 | 1.1.3.21 | WP_003643774.1 | -
rxn00612_c0: sn-Glycerol-3-phosphate:NADP+ 2-oxidoreductase | NADP + Glycerol-3-phosphate <=> NADPH + H+ + Glycerone-phosphate | cytosol_0 | 1.1.1.94 | WP_003646081.1 or WP_003646081.1 | -
rxn00611_c0: sn-Glycerol-3-phosphate:NAD+ 2-oxidoreductase | NAD + Glycerol-3-phosphate <=> NADH + H+ + Glycerone-phosphate | cytosol_0 | 1.1.1.8, 1.1.1.94 | WP_003646081.1 or WP_003646081.1 | -
rxn05919_c0: Acyl-CoA:glycerone-phosphate O-acyltransferase | Glycerone-phosphate + Acyl-CoA <=> CoA + Acylglycerone phosphate | cytosol_0 | 2.3.1.42 | WP_011101819.1 | -
rxn01073_c0: sn-Glycero-3-phosphoethanolamine glycerophosphohydrolase | H2O + Glycerophosphoethanolamine <=> H+ + Glycerol-3-phosphate + Aminoethanol | cytosol_0 | 3.1.4.2, 3.1.4.46 | WP_011101720.1 or WP_003642695.1 or WP_011101356.1 or WP_003640330.1 | -
rxn00621_c0: CTP:sn-glycerol-3-phosphate cytidylyltransferase | CTP + Glycerol-3-phosphate <=> PPi + CDPglycerol | cytosol_0 | 2.7.7.39 | WP_003646390.1 or WP_003643222.1 | -
rxn00539_c0: ethanolamine ammonia lyase acetaldehyde forming | Aminoethanol <=> NH3 + Acetaldehyde | cytosol_0 | 4.3.1.7 | WP_011102100.1 | -
rxn00751_c0: ATP:choline phosphotransferase | ATP + Choline <=> ADP + H+ + Phosphocholine | cytosol_0 | 2.7.1.32 | WP_003640469.1 | -